Lipoic acid metabolism in Homo sapiens
Subsystem of Generic genome-scale metabolic model of Homo sapiens (QuantitativeBiology/ai-hackathon-humangem), a genome-scale metabolic model of Homo sapiens. It holds 5 reactions and 11 genes.

- H+ + lipoic acid + NADH ⇌ dihydrolipoate + NAD+ in the cytosol. dihydrolipoamide dehydrogenase (lipoic acid) (EC 1.8.1.4), encoded by DLD.
- [protein]-N6-(lipoyl)lysine + H+ + NADH ⇌ [protein]-N6-(dihydrolipoyl)lysine + NAD+ in the mitochondria. protein N6-(dihydrolipoyl)lysine:NAD+ oxidoreductase (EC 1.8.1.4), encoded by DLD.
- [protein]-N6-(lipoyl)lysine + NH3 → lipoamide + [glycine cleavage system H protein]-L-lysine in the mitochondria. lipoyl transfer from H protein to E2 (LIPT1) (EC 2.3.1.200), encoded by LIPT1. PMID 29987032.
- octanoyl-[ACP] + [glycine cleavage system H protein]-L-lysine → [protein]-N6-(octanoyl)lysine + mitoACP in the mitochondria. octanoyl-[acp]:protein N6-octanoyltransferase (EC 2.3.1.181), encoded by NDUFAB1 and GCSH and LIPT2. PMID 24777537, 28757203.
- [protein]-N6-(octanoyl)lysine + 3 H+ + NADPH + 2 SAM + 4Fe4S iron-sulfur cluster → [protein]-N6-(dihydrolipoyl)lysine + 2 5-deoxyadenosine + 4 Fe2+ + 2 H2S + 2 methionine + NADP+ in the mitochondria. lipoyl synthase (EC 2.8.1.8), encoded by (LIAS and FDX1 and GCSH and FDXR and ISCA1) or (LIAS and FDX1 and GCSH and FDXR and ISCA2) or (LIAS and FDX1 and GCSH and FDXR and NFU1). PMID 24777537, 31493409, 36281303, 37453661.

Genes: DLD, NDUFAB1, GCSH, LIPT2, LIAS, FDX1, FDXR, ISCA1, ISCA2, NFU1, LIPT1